Nucleotide metabolism - Opitutaceae bacterium TAV5
KEGG pathway obt01232
Organism: Opitutaceae bacterium TAV5 (Prokaryotes > Bacteria > Verrucomicrobiota > unclassified Opitutaceae)
Derived from the reference map by orthology, which does not show that the pathway is active here.
Class: Pathway map

[Deoxyribonucleotide biosynthesis, ADP/GDP/CDP/UDP => dATP/dGTP/dCTP/dUTP (module M00053, complete in this genome)]
1. ADP => dADP. dADP + Thioredoxin disulfide + H2O <=> Thioredoxin + ADP (R02017, EC 1.17.4.1). Catalysed by ribonucleoside-diphosphate reductase alpha chain: OPIT5_13505, OPIT5_26430; ribonucleoside-diphosphate reductase beta chain: OPIT5_13510, OPIT5_26435.
2. dADP <=> dATP. ATP + dADP <=> ADP + dATP (R01137, EC 2.7.4.6). Catalysed by nucleoside-diphosphate kinase: OPIT5_30690.
3. New starting compound: GDP => dGDP. dGDP + Thioredoxin disulfide + H2O <=> GDP + Thioredoxin (R02019, EC 1.17.4.1). Catalysed by ribonucleoside-diphosphate reductase alpha chain: OPIT5_13505, OPIT5_26430; ribonucleoside-diphosphate reductase beta chain: OPIT5_13510, OPIT5_26435.
4. dGDP <=> dGTP. ATP + dGDP <=> ADP + dGTP (R01857, EC 2.7.4.6). Catalysed by nucleoside-diphosphate kinase: OPIT5_30690.
5. New starting compound: CDP => dCDP. dCDP + Thioredoxin disulfide + H2O <=> Thioredoxin + CDP (R02024, EC 1.17.4.1). Catalysed by ribonucleoside-diphosphate reductase alpha chain: OPIT5_13505, OPIT5_26430; ribonucleoside-diphosphate reductase beta chain: OPIT5_13510, OPIT5_26435.
6. dCDP <=> dCTP. ATP + dCDP <=> ADP + dCTP (R02326, EC 2.7.4.6). Catalysed by nucleoside-diphosphate kinase: OPIT5_30690.
7. New starting compound: UDP <=> dUDP. dUDP + Thioredoxin disulfide + H2O <=> Thioredoxin + UDP (R02018, EC 1.17.4.1). Catalysed by ribonucleoside-diphosphate reductase alpha chain: OPIT5_13505, OPIT5_26430; ribonucleoside-diphosphate reductase beta chain: OPIT5_13510, OPIT5_26435.
8. dUDP <=> dUTP. ATP + dUDP <=> ADP + dUTP (R02331, EC 2.7.4.6). Catalysed by nucleoside-diphosphate kinase: OPIT5_30690.

[Guanine ribonucleotide biosynthesis, IMP => GDP,GTP (module M00050, complete in this genome)]
1. IMP => Xanthosine 5'-phosphate. IMP + NAD+ + H2O <=> Xanthosine 5'-phosphate + NADH + H+ (R01130, EC 1.1.1.205). Catalysed by IMP dehydrogenase: OPIT5_29135.
2. Xanthosine 5'-phosphate => GMP. ATP + Xanthosine 5'-phosphate + Ammonia <=> AMP + Diphosphate + GMP (R01230, EC 6.3.5.2). Catalysed by GMP synthase (glutamine-hydrolysing): guaA (OPIT5_28170). Alternatively: ATP + Xanthosine 5'-phosphate + L-Glutamine + H2O <=> AMP + Diphosphate + GMP + L-Glutamate (R01231, EC 6.3.5.2). Catalysed by GMP synthase (glutamine-hydrolysing): guaA.
3. GMP <=> GDP. ATP + GMP <=> ADP + GDP (R00332, EC 2.7.4.8). Catalysed by guanylate kinase: OPIT5_29495.
4. GDP <=> GTP. ATP + GDP <=> ADP + GTP (R00330, EC 2.7.4.6). Catalysed by nucleoside-diphosphate kinase: OPIT5_30690.

[Pyrimidine ribonucleotide biosynthesis, UMP => UDP/UTP,CDP/CTP (module M00052, complete in this genome)]
1. UMP <=> UDP. ATP + UMP <=> ADP + UDP (R00158, EC 2.7.4.22). Catalysed by uridylate kinase: pyrH (OPIT5_04120).
2. UDP <=> UTP. ATP + UDP <=> ADP + UTP (R00156, EC 2.7.4.6). Catalysed by nucleoside-diphosphate kinase: OPIT5_30690.
3. UTP => CTP. ATP + UTP + Ammonia <=> ADP + Orthophosphate + CTP (R00571, EC 6.3.4.2). Catalysed by CTP synthase: pyrG (OPIT5_09335). Alternatively: ATP + UTP + L-Glutamine + H2O <=> ADP + Orthophosphate + CTP + L-Glutamate (R00573, EC 6.3.4.2). Catalysed by CTP synthase: pyrG.
4. CTP <=> CDP. ATP + CDP <=> ADP + CTP (R00570, EC 2.7.4.6). Catalysed by nucleoside-diphosphate kinase: OPIT5_30690.

[Adenine ribonucleotide biosynthesis, IMP => ADP,ATP (module M00049, complete in this genome)]
1. IMP => N6-(1,2-Dicarboxyethyl)-AMP. GTP + IMP + L-Aspartate <=> GDP + Orthophosphate + N6-(1,2-Dicarboxyethyl)-AMP (R01135, EC 6.3.4.4). Catalysed by adenylosuccinate synthase: OPIT5_04815.
2. N6-(1,2-Dicarboxyethyl)-AMP => AMP. N6-(1,2-Dicarboxyethyl)-AMP <=> Fumarate + AMP (R01083, EC 4.3.2.2). Catalysed by adenylosuccinate lyase: OPIT5_05535.
3. AMP <=> ADP. ATP + AMP <=> 2 ADP (R00127, EC 2.7.4.3). Catalysed by adenylate kinase: OPIT5_02320, OPIT5_26355.
4. ADP <=> ATP. ATP + NDP <=> ADP + Nucleoside triphosphate (R00331, EC 2.7.4.6). Catalysed by nucleoside-diphosphate kinase: OPIT5_30690.

[Pyrimidine deoxyribonucleotide biosynthesis, UDP => dTTP (module M00938, partly present)]
1. UDP <=> dUDP. Reaction R02018 (OPIT5_13505, OPIT5_26430, OPIT5_13510, OPIT5_26435), as in step 7 of module M00053.
2. dUDP <=> dUTP. Reaction R02331 (OPIT5_30690), as in step 8 of module M00053.
3. dUTP => dUMP. Reaction R02100. No gene is listed for this step.
4. dUMP => dTMP. Reaction R02101 or R06613. No gene is listed for this step.
5. dTMP => dTDP. ATP + dTMP <=> ADP + dTDP (R02094, EC 2.7.4.9). Catalysed by dTMP kinase: OPIT5_02260.
6. dTDP <=> dTTP. ATP + dTDP <=> ADP + dTTP (R02093, EC 2.7.4.6). Catalysed by nucleoside-diphosphate kinase: OPIT5_30690.

[Guanine ribonucleotide degradation, GMP => Urate (module M00959, partly present)]
1. GMP => Guanosine. GMP + H2O <=> Guanosine + Orthophosphate (R01227, EC 3.1.3.5). Catalysed by 5'/3'-nucleotidase: OPIT5_17005.
2. Guanosine <=> Guanine. Guanosine + Orthophosphate <=> Guanine + alpha-D-Ribose 1-phosphate (R02147, EC 2.4.2.1). Catalysed by purine/pyrimidine-nucleoside phosphorylase: OPIT5_26045.
3. Guanine => Xanthine. Reaction R01676. No gene is listed for this step.
4. Xanthine => Urate. Reaction R02103 or R02107. No gene is listed for this step.

[Further reactions]
IMP => Inosine. IMP + H2O <=> Inosine + Orthophosphate (R01126, EC 3.1.3.5). Catalysed by 5'/3'-nucleotidase: OPIT5_17005.
AMP => Adenosine. AMP + H2O <=> Adenosine + Orthophosphate (R00183, EC 3.1.3.5). Catalysed by 5'/3'-nucleotidase: OPIT5_17005.
Inosine <=> Hypoxanthine. Inosine + Orthophosphate <=> Hypoxanthine + alpha-D-Ribose 1-phosphate (R01863, EC 2.4.2.1). Catalysed by purine/pyrimidine-nucleoside phosphorylase: OPIT5_26045.
AMP => Adenine. AMP + H2O <=> Adenine + D-Ribose 5-phosphate (R00182, EC 3.2.2.4). Catalysed by AMP nucleosidase: OPIT5_16270.
Adenine => Hypoxanthine. Adenine + H2O <=> Hypoxanthine + Ammonia (R01244, EC 3.5.4.2). Catalysed by adenine deaminase: OPIT5_10770, OPIT5_27820.
Hypoxanthine => IMP. IMP + Diphosphate <=> Hypoxanthine + 5-Phospho-alpha-D-ribose 1-diphosphate (R01132, EC 2.4.2.8). Catalysed by hypoxanthine phosphoribosyltransferase: OPIT5_10785, OPIT5_25210.
dGTP => Deoxyguanosine. dGTP + H2O <=> Deoxyguanosine + Triphosphate (R01856, EC 3.1.5.1). Catalysed by dGTPase: OPIT5_15895.
dGMP => Deoxyguanosine. dGMP + H2O <=> Deoxyguanosine + Orthophosphate (R01968, EC 3.1.3.5). Catalysed by 5'/3'-nucleotidase: OPIT5_17005.
Guanine => GMP. GMP + Diphosphate <=> Guanine + 5-Phospho-alpha-D-ribose 1-diphosphate (R01229, EC 2.4.2.8). Catalysed by hypoxanthine phosphoribosyltransferase: OPIT5_10785, OPIT5_25210.
dGMP <=> dGDP. ATP + dGMP <=> ADP + dGDP (R02090, EC 2.7.4.8). Catalysed by guanylate kinase: OPIT5_29495.
Cytosine => Uracil. Cytosine + H2O <=> Uracil + Ammonia (R00974, EC 3.5.4.1). Catalysed by cytosine/creatinine deaminase: OPIT5_10940.
Uracil => UMP. UMP + Diphosphate <=> Uracil + 5-Phospho-alpha-D-ribose 1-diphosphate (R00966, EC 2.4.2.9). Catalysed by uracil phosphoribosyltransferase: OPIT5_25195; pyrimidine operon attenuation protein / uracil phosphoribosyltransferase: OPIT5_09415.
UMP => Uridine. UMP + H2O <=> Uridine + Orthophosphate (R00963, EC 3.1.3.5). Catalysed by 5'/3'-nucleotidase: OPIT5_17005.
Uridine <=> Uracil. Uridine + Orthophosphate <=> Uracil + alpha-D-Ribose 1-phosphate (R01876, EC 2.4.2.2). Catalysed by pyrimidine-nucleoside phosphorylase: OPIT5_25560; purine/pyrimidine-nucleoside phosphorylase: OPIT5_26045.
CMP => Cytidine. CMP + H2O <=> Cytidine + Orthophosphate (R00511, EC 3.1.3.5). Catalysed by 5'/3'-nucleotidase: OPIT5_17005.
CMP <=> CDP. ATP + CMP <=> ADP + CDP (R00512, EC 2.7.4.25). Catalysed by CMP/dCMP kinase: OPIT5_01490.
Cytidine <=> Cytosine. Cytidine + Orthophosphate <=> Cytosine + alpha-D-Ribose 1-phosphate (R02296, EC 2.4.2.2). Catalysed by pyrimidine-nucleoside phosphorylase: OPIT5_25560; purine/pyrimidine-nucleoside phosphorylase: OPIT5_26045.
dCMP => dUMP. dCMP + H2O <=> dUMP + Ammonia (R01663, EC 3.5.4.12). Catalysed by dCMP deaminase: OPIT5_00615.
dUMP => dUDP. ATP + dUMP <=> ADP + dUDP (R02098, EC 2.7.4.9). Catalysed by dTMP kinase: OPIT5_02260.
dUMP => Deoxyuridine. dUMP + H2O <=> Deoxyuridine + Orthophosphate (R02102, EC 3.1.3.5). Catalysed by 5'/3'-nucleotidase: OPIT5_17005.
dCMP => Deoxycytidine. dCMP + H2O <=> Deoxycytidine + Orthophosphate (R01664, EC 3.1.3.5). Catalysed by 5'/3'-nucleotidase: OPIT5_17005.
dCMP <=> dCDP. ATP + dCMP <=> ADP + dCDP (R01665, EC 2.7.4.25). Catalysed by CMP/dCMP kinase: OPIT5_01490.
dTMP => Thymidine. dTMP + H2O <=> Thymidine + Orthophosphate (R01569, EC 3.1.3.5). Catalysed by 5'/3'-nucleotidase: OPIT5_17005.
Thymidine <=> Thymine. Thymidine + Orthophosphate <=> Thymine + 2-Deoxy-D-ribose 1-phosphate (R01570, EC 2.4.2.2). Catalysed by pyrimidine-nucleoside phosphorylase: OPIT5_25560; purine/pyrimidine-nucleoside phosphorylase: OPIT5_26045.
dTTP => dTMP. dTTP + H2O <=> dTMP + Diphosphate (R11323, EC 3.6.1.-). Catalysed by nucleoside triphosphate pyrophosphatase: OPIT5_20680.
Adenosine <=> Adenine. Adenosine + Orthophosphate <=> Adenine + alpha-D-Ribose 1-phosphate (R01561, EC 2.4.2.1). Catalysed by purine/pyrimidine-nucleoside phosphorylase: OPIT5_26045.
Xanthine => Xanthosine 5'-phosphate. Xanthosine 5'-phosphate + Diphosphate <=> Xanthine + 5-Phospho-alpha-D-ribose 1-diphosphate (R02142, EC 2.4.2.8). Catalysed by hypoxanthine phosphoribosyltransferase: OPIT5_10785, OPIT5_25210.
Xanthosine 5'-phosphate => Xanthosine. Xanthosine 5'-phosphate + H2O <=> Xanthosine + Orthophosphate (R02719, EC 3.1.3.5). Catalysed by 5'/3'-nucleotidase: OPIT5_17005.
Xanthosine <=> Xanthine. Xanthosine + Orthophosphate <=> Xanthine + alpha-D-Ribose 1-phosphate (R02297, EC 2.4.2.1). Catalysed by purine/pyrimidine-nucleoside phosphorylase: OPIT5_26045.
ATP => dATP. ATP + Formate <=> dATP + CO2 + H2O (R11634, EC 1.1.98.6). Catalysed by ribonucleoside-triphosphate reductase (formate): OPIT5_02940.
GTP => dGTP. GTP + Formate <=> dGTP + CO2 + H2O (R11633, EC 1.1.98.6). Catalysed by ribonucleoside-triphosphate reductase (formate): OPIT5_02940.
UTP => UMP. UTP + H2O <=> UMP + Diphosphate (R00662, EC 3.6.1.-). Catalysed by nucleoside triphosphate pyrophosphatase: OPIT5_20680.
UTP => dUTP. UTP + Formate <=> dUTP + CO2 + H2O (R11635, EC 1.1.98.6). Catalysed by ribonucleoside-triphosphate reductase (formate): OPIT5_02940.
CTP => CMP. CTP + H2O <=> CMP + Diphosphate (R00515, EC 3.6.1.-). Catalysed by nucleoside triphosphate pyrophosphatase: OPIT5_20680.
CTP => dCTP. CTP + Formate <=> dCTP + CO2 + H2O (R11636, EC 1.1.98.6). Catalysed by ribonucleoside-triphosphate reductase (formate): OPIT5_02940.
XTP => Xanthosine 5'-phosphate. XTP + H2O <=> Xanthosine 5'-phosphate + Diphosphate (R02720, EC 3.6.1.66). Catalysed by XTP/dITP diphosphohydrolase: OPIT5_18125.
dIDP <=> dITP. ATP + dIDP <=> ADP + dITP (R03530, EC 2.7.4.6). Catalysed by nucleoside-diphosphate kinase: OPIT5_30690.
dITP => 2'-Deoxyinosine 5'-phosphate. dITP + H2O <=> 2'-Deoxyinosine 5'-phosphate + Diphosphate (R03531, EC 3.6.1.66). Catalysed by XTP/dITP diphosphohydrolase: OPIT5_18125.
2'-Deoxyinosine 5'-phosphate => Deoxyinosine. 2'-Deoxyinosine 5'-phosphate + H2O <=> Deoxyinosine + Orthophosphate (R12958, EC 3.1.3.5). Catalysed by 5'/3'-nucleotidase: OPIT5_17005.
IDP <=> ITP. ATP + IDP <=> ADP + ITP (R00722, EC 2.7.4.6). Catalysed by nucleoside-diphosphate kinase: OPIT5_30690.
dAMP <=> dADP. ATP + dAMP <=> ADP + dADP (R01547, EC 2.7.4.3). Catalysed by adenylate kinase: OPIT5_02320, OPIT5_26355.
dAMP => Deoxyadenosine. dAMP + H2O <=> Deoxyadenosine + Orthophosphate (R02088, EC 3.1.3.5). Catalysed by 5'/3'-nucleotidase: OPIT5_17005.

[Modules complete in this genome]
Adenine ribonucleotide biosynthesis, IMP => ADP,ATP (M00049)
Guanine ribonucleotide biosynthesis, IMP => GDP,GTP (M00050)
Pyrimidine ribonucleotide biosynthesis, UMP => UDP/UTP,CDP/CTP (M00052)
Deoxyribonucleotide biosynthesis, ADP/GDP/CDP/UDP => dATP/dGTP/dCTP/dUTP (M00053)
